A KEGG organism pathway
Organism: Nostoc sp. UHCC 0702 (Prokaryotes > Bacteria > Cyanobacteriota > Nostoc)
The steps and any description are KEGG's general ones. This genome's genes are matched to them by orthology.
Only part of this genome's gene assignments is listed here.

## Reactions
  L-Tyrosine <=> 3-(4-Hydroxyphenyl)pyruvate. L-Tyrosine + 2-Oxoglutarate <=> 3-(4-Hydroxyphenyl)pyruvate + L-Glutamate (R00734, EC 2.6.1.9). Catalysed by histidinol-phosphate aminotransferase: JYQ62_34905.
  3-(4-Hydroxyphenyl)pyruvate <=> 2-Hydroxy-3-(4-hydroxyphenyl)propenoate (R03342, EC 5.3.2.1). Catalysed by phenylpyruvate tautomerase: JYQ62_26435.
  Succinate semialdehyde => Succinate. Succinate semialdehyde + NAD+ + H2O <=> Succinate + NADH + H+ (R00713, EC 1.2.1.16). Catalysed by succinate-semialdehyde dehydrogenase / glutarate-semialdehyde dehydrogenase: JYQ62_09015.
  Succinate semialdehyde => Succinate. Succinate semialdehyde + NADP+ + H2O <=> Succinate + NADPH + H+ (R00714, EC 1.2.1.16, 1.2.1.79). Catalysed by succinate-semialdehyde dehydrogenase / glutarate-semialdehyde dehydrogenase: JYQ62_09015.
  3,4-Dihydroxyphenylethyleneglycol <=> 3,4-Dihydroxymandelaldehyde. 3,4-Dihydroxyphenylethyleneglycol + NAD+ <=> 3,4-Dihydroxymandelaldehyde + NADH + H+ (R04880, EC 1.1.1.1). Catalysed by S-(hydroxymethyl)glutathione dehydrogenase / alcohol dehydrogenase: JYQ62_13055.

Name of this pathway: Tyrosine metabolism - Nostoc sp. UHCC 0702
KEGG pathway nosu00350
Class: Metabolism > Amino acid metabolism
